Beta oxidation of unsaturated fatty acids (n-9) (mitochondrial) in Homo sapiens
Subsystem of blankName (saracardoso/Metabolic_Models), a genome-scale metabolic model of Homo sapiens. It holds 21 reactions and 14 genes.

- (13Z)-docosenoyl-CoA + FAD => FADH2 + trans,cis-2,13-docosadienoyl-CoA in the mitochondria. MAR03218 (EC 1.3.8.7, 1.3.8.8, 1.3.8.9, 1.3.99.-), encoded by ACADVL or ACADL or ACADM or ACAD9.
- H2O + trans,cis-2,13-docosadienoyl-CoA => 3(S)-hydroxy-13-cis-docosenoyl-CoA in the mitochondria. MAR03219 (EC 4.2.1.17), encoded by HADHA and EHHADH and ECHS1.
- 3(S)-hydroxy-13-cis-docosenoyl-CoA + NAD+ => 3-oxo-13cis-docosenoyl-CoA + H+ + NADH in the mitochondria. MAR03220 (EC 1.1.1.35, 1.1.1.211), encoded by HSD17B10 and HADHA and HADH.
- 3-oxo-13cis-docosenoyl-CoA + CoA => (11Z)-eicosenoyl-CoA + acetyl-CoA in the mitochondria. MAR03221 (EC 2.3.1.16, 1.1.1.211), encoded by HADHA and HADHB and ACAA2.
- (11Z)-eicosenoyl-CoA + FAD => FADH2 + trans,cis-2,11-eicosadienoyl-CoA in the mitochondria. MAR03222 (EC 1.3.8.7, 1.3.8.8, 1.3.8.9, 1.3.99.-), encoded by ACADVL or ACADL or ACADM or ACAD9.
- H2O + trans,cis-2,11-eicosadienoyl-CoA => 3(S)-hydroxy-11-cis-eicosenoyl-CoA in the mitochondria. MAR03223 (EC 4.2.1.17), encoded by HADHA and EHHADH and ECHS1.
- 3(S)-hydroxy-11-cis-eicosenoyl-CoA + NAD+ => 3-oxo-11-cis-eicosenoyl-CoA + H+ + NADH in the mitochondria. MAR03224 (EC 1.1.1.35, 1.1.1.211), encoded by HSD17B10 and HADHA and HADH.
- 3-oxo-11-cis-eicosenoyl-CoA + CoA => acetyl-CoA + oleoyl-CoA in the mitochondria. MAR03225 (EC 2.3.1.16, 1.1.1.211), encoded by HADHA and HADHB and ACAA2.
- FAD + oleoyl-CoA => FADH2 + trans,cis-octadeca-2,9-dienoyl-CoA in the mitochondria. MAR03226 (EC 1.3.8.7, 1.3.8.8, 1.3.8.9, 1.3.99.-), encoded by ACADVL or ACADL or ACADM or ACAD9.
- H2O + trans,cis-octadeca-2,9-dienoyl-CoA => (S)-3-hydroxyoleyleoyl-CoA in the mitochondria. MAR03227 (EC 4.2.1.17), encoded by HADHA and EHHADH and ECHS1.
- (S)-3-hydroxyoleyleoyl-CoA + NAD+ => 3-oxooleoyl-CoA + H+ + NADH in the mitochondria. MAR03228 (EC 1.1.1.35, 1.1.1.211), encoded by HSD17B10 and HADHA and HADH.
- 3-oxooleoyl-CoA + CoA => 7-hexadecenoyl-CoA + acetyl-CoA in the mitochondria. MAR03229 (EC 2.3.1.16, 1.1.1.211), encoded by HADHA and HADHB and ACAA2.
- 7-hexadecenoyl-CoA + FAD => FADH2 + trans,cis-hexadeca-2,7-dienoyl-CoA in the mitochondria. MAR03230 (EC 1.3.8.7, 1.3.8.8, 1.3.8.9, 1.3.99.-), encoded by ACADVL or ACADL or ACADM or ACAD9. PMID 1047780, 8973539, 11135616.
- H2O + trans,cis-hexadeca-2,7-dienoyl-CoA => (S)-3-hydroxy-7-hexadecenoyl-CoA in the mitochondria. MAR03231 (EC 4.2.1.17), encoded by HADHA and EHHADH and ECHS1. PMID 9920399, 10407780, 9568246, 7923814.
- (S)-3-hydroxy-7-hexadecenoyl-CoA + NAD+ => 3-oxo-7-hexadecenoyl-CoA + H+ + NADH in the mitochondria. MAR03232 (EC 1.1.1.35, 1.1.1.211), encoded by HSD17B10 and HADHA and HADH. PMID 7923814, 8319713, 11427448, 9920399.
- 3-oxo-7-hexadecenoyl-CoA + CoA => 5-tetradecenoyl-CoA + acetyl-CoA in the mitochondria. MAR03233 (EC 2.3.1.16, 1.1.1.211), encoded by HADHA and HADHB and ACAA2. PMID 7923814, 9920399, 9568246.
- 5-tetradecenoyl-CoA + FAD => FADH2 + trans,cis-myristo-2,5-dienoyl-CoA in the mitochondria. MAR03234 (EC 1.3.8.7, 1.3.8.8, 1.3.8.9, 1.3.99.-), encoded by ACADVL or ACADL or ACADM or ACAD9. PMID 1047780, 8973539, 11135616.
- H2O + trans,cis-myristo-2,5-dienoyl-CoA => cis-(3S)-hydroxytetradec-5-enoyl-CoA in the mitochondria. MAR03235 (EC 4.2.1.17), encoded by HADHA and EHHADH and ECHS1. PMID 9568246, 7923814, 9920399, 10407780.
- cis-(3S)-hydroxytetradec-5-enoyl-CoA + NAD+ => 3-oxomyrist-5-enoyl-CoA + H+ + NADH in the mitochondria. MAR03236 (EC 1.1.1.35, 1.1.1.211), encoded by HSD17B10 and HADHA and HADH. PMID 8319713, 11427448, 9920399, 7923814.
- 3-oxomyrist-5-enoyl-CoA + CoA => (3Z)-dodecenoyl-CoA + acetyl-CoA in the mitochondria. MAR03237 (EC 2.3.1.16, 1.1.1.211), encoded by HADHA and HADHB and ACAA2. PMID 9920399, 9568246, 7923814.
- (2E)-dodecenoyl-CoA <=> (3Z)-dodecenoyl-CoA in the mitochondria. MAR03239 (EC 5.3.3.8, 5.3.3.-), encoded by ECH1 or ECI1 or ECI2. PMID 8486162.

Genes: ACADVL, ACADL, ACADM, ACAD9, HADHA, EHHADH, ECHS1, HSD17B10, HADH, HADHB, ACAA2, ECH1, ECI1, ECI2